Rhizobium_leguminosarum_bv._viciae_3841_SEED_model (yw595/SEED): Pentose phosphate pathway
Organism: Rhizobium johnstonii 3841
5 reactions and 10 genes.

- Glyceraldehyde3-phosphate + Sedoheptulose7-phosphate <-> ribose-5-phosphate + D-Xylulose5-phosphate in the cytosol. Sedoheptulose-7-phosphate:D-glyceraldehyde-3-phosphate (EC 2.2.1.1), encoded by (peg.2808 and peg.2809) or (peg.4135) or (peg.6949).
- D-fructose-6-phosphate + Glyceraldehyde3-phosphate <-> D-Xylulose5-phosphate + D-Erythrose4-phosphate in the cytosol. D-Fructose 6-phosphate:D-glyceraldehyde-3-phosphate glycolaldehyde (EC 2.2.1.1), encoded by (peg.2808 and peg.2809) or (peg.4135) or (peg.6949).
- D-Ribulose5-phosphate <-> D-Xylulose5-phosphate in the cytosol. D-Ribulose-5-phosphate 3-epimerase (EC 5.1.3.1), encoded by (peg.2687) or (peg.5741).
- Glyceraldehyde3-phosphate + Sedoheptulose7-phosphate <-> D-fructose-6-phosphate + D-Erythrose4-phosphate in the cytosol. Sedoheptulose-7-phosphate:D-glyceraldehyde-3-phosphate (EC 2.2.1.2), encoded by (peg.4340) or (peg.4960).
- NADP + beta-D-Glucose 6-phosphate <-> NADPH + H+ + 6-phospho-D-glucono-1-5-lactone in the cytosol. beta-D-Glucose-6-phosphate:NADP+ 1-oxoreductase (EC 1.1.1.49), encoded by (peg.1373) or (peg.794).